Aminoacyl-tRNA biosynthesis - Escherichia coli K-12 W3110
KEGG pathway ecj00970
Organism: Escherichia coli K-12 W3110 (Prokaryotes > Bacteria > Enterobacteria > Escherichia)
Genes are placed on KEGG's reference pathway by orthology. The organism may not use every step.
Class: Genetic Information Processing > Translation

Reactions
  L-Tyrosine => L-Tyrosyl-tRNA(Tyr). ATP + L-Tyrosine + tRNA(Tyr) <=> AMP + Diphosphate + L-Tyrosyl-tRNA(Tyr) (R02918, EC 6.1.1.1). Catalysed by tyrosyl-tRNA synthetase: tyrS (JW1629).
  L-Alanine => L-Alanyl-tRNA. ATP + L-Alanine + tRNA(Ala) <=> AMP + Diphosphate + L-Alanyl-tRNA (R03038, EC 6.1.1.7). Catalysed by alanyl-tRNA synthetase: alaS (JW2667).
  L-Arginine => L-Arginyl-tRNA(Arg). ATP + L-Arginine + tRNA(Arg) <=> AMP + Diphosphate + L-Arginyl-tRNA(Arg) (R03646, EC 6.1.1.19). Catalysed by arginyl-tRNA synthetase: argS (JW1865).
  L-Asparagine => L-Asparaginyl-tRNA(Asn). ATP + L-Asparagine + tRNA(Asn) <=> AMP + Diphosphate + L-Asparaginyl-tRNA(Asn) (R03648, EC 6.1.1.22). Catalysed by asparaginyl-tRNA synthetase: asnS (JW0913).
  L-Cysteine => L-Cysteinyl-tRNA(Cys). ATP + L-Cysteine + tRNA(Cys) <=> AMP + Diphosphate + L-Cysteinyl-tRNA(Cys) (R03650, EC 6.1.1.16). Catalysed by cysteinyl-tRNA synthetase: cysS (JW0515).
  L-Glutamine => Glutaminyl-tRNA. ATP + L-Glutamine + tRNA(Gln) <=> AMP + Diphosphate + Glutaminyl-tRNA (R03652, EC 6.1.1.18). Catalysed by glutaminyl-tRNA synthetase: glnS (JW0666).
  Glycine => Glycyl-tRNA(Gly). ATP + Glycine + tRNA(Gly) <=> AMP + Diphosphate + Glycyl-tRNA(Gly) (R03654, EC 6.1.1.14). Catalysed by glycyl-tRNA synthetase alpha chain: glyQ (JW3531); glycyl-tRNA synthetase beta chain: glyS (JW3530).
  L-Histidine => L-Histidyl-tRNA(His). ATP + L-Histidine + tRNA(His) <=> AMP + Diphosphate + L-Histidyl-tRNA(His) (R03655, EC 6.1.1.21). Catalysed by histidyl-tRNA synthetase: hisS (JW2498).
  L-Isoleucine => L-Isoleucyl-tRNA(Ile). ATP + L-Isoleucine + tRNA(Ile) <=> AMP + Diphosphate + L-Isoleucyl-tRNA(Ile) (R03656, EC 6.1.1.5). Catalysed by isoleucyl-tRNA synthetase: ileS (JW0024).
  L-Leucine => L-Leucyl-tRNA. ATP + L-Leucine + tRNA(Leu) <=> AMP + Diphosphate + L-Leucyl-tRNA (R03657, EC 6.1.1.4). Catalysed by leucyl-tRNA synthetase: leuS (JW0637).
  L-Lysine => L-Lysyl-tRNA. ATP + L-Lysine + tRNA(Lys) <=> AMP + Diphosphate + L-Lysyl-tRNA (R03658, EC 6.1.1.6). Catalysed by lysyl-tRNA synthetase, class II: lysS (JW2858), lysU (JW4090).
  L-Methionine => L-Methionyl-tRNA. ATP + L-Methionine + tRNA(Met) <=> AMP + Diphosphate + L-Methionyl-tRNA (R03659, EC 6.1.1.10). Catalysed by methionyl-tRNA synthetase: metG (JW2101).
  L-Methionyl-tRNA + 10-Formyltetrahydrofolate <=> Tetrahydrofolate + N-Formylmethionyl-tRNA (R03940, EC 2.1.2.9). Catalysed by methionyl-tRNA formyltransferase: fmt (JW3249).
  L-Phenylalanine => L-Phenylalanyl-tRNA(Phe). ATP + L-Phenylalanine + tRNA(Phe) <=> AMP + Diphosphate + L-Phenylalanyl-tRNA(Phe) (R03660, EC 6.1.1.20). Catalysed by phenylalanyl-tRNA synthetase alpha chain: pheS (JW5277); phenylalanyl-tRNA synthetase beta chain: pheT (JW1703).
  L-Proline => L-Prolyl-tRNA(Pro). ATP + L-Proline + tRNA(Pro) <=> AMP + Diphosphate + L-Prolyl-tRNA(Pro) (R03661, EC 6.1.1.15). Catalysed by prolyl-tRNA synthetase: proS (JW0190).
  L-Serine => L-Seryl-tRNA(Ser). ATP + L-Serine + tRNA(Ser) <=> AMP + Diphosphate + L-Seryl-tRNA(Ser) (R03662, EC 6.1.1.11). Catalysed by seryl-tRNA synthetase: serS (JW0876).
  L-Threonine => L-Threonyl-tRNA(Thr). ATP + L-Threonine + tRNA(Thr) <=> AMP + Diphosphate + L-Threonyl-tRNA(Thr) (R03663, EC 6.1.1.3). Catalysed by threonyl-tRNA synthetase: thrS (JW1709).
  L-Tryptophan => L-Tryptophanyl-tRNA(Trp). ATP + L-Tryptophan + tRNA(Trp) <=> AMP + Diphosphate + L-Tryptophanyl-tRNA(Trp) (R03664, EC 6.1.1.2). Catalysed by tryptophanyl-tRNA synthetase: trpS (JW3347).
  L-Valine => L-Valyl-tRNA(Val). ATP + L-Valine + tRNA(Val) <=> AMP + Diphosphate + L-Valyl-tRNA(Val) (R03665, EC 6.1.1.9). Catalysed by valyl-tRNA synthetase: valS (JW4215).
  L-Aspartate => L-Aspartyl-tRNA(Asp). tRNA(Asp) + L-Aspartate + ATP <=> L-Aspartyl-tRNA(Asp) + Diphosphate + AMP (R05577, EC 6.1.1.12). Catalysed by aspartyl-tRNA synthetase: aspS (JW1855).
  L-Glutamate => L-Glutamyl-tRNA(Glu). tRNA(Glu) + L-Glutamate + ATP <=> L-Glutamyl-tRNA(Glu) + Diphosphate + AMP (R05578, EC 6.1.1.17). Catalysed by glutamyl-tRNA synthetase: gltX (JW2395).
  L-Serine => L-Seryl-tRNA(Sec). ATP + L-Serine + tRNA(Sec) <=> AMP + Diphosphate + L-Seryl-tRNA(Sec) (R08218, EC 6.1.1.11). Catalysed by seryl-tRNA synthetase: serS.
  L-Seryl-tRNA(Sec) => L-Selenocysteinyl-tRNA(Sec). L-Seryl-tRNA(Sec) + Selenophosphoric acid <=> L-Selenocysteinyl-tRNA(Sec) + Orthophosphate (R08219, EC 2.9.1.1). Catalysed by L-seryl-tRNA(Ser) seleniumtransferase: selA (JW3564).

Other genes on the map
  ileV (JWR0002): tRNA-Ile [K14227]
  alaV (JWR0003): tRNA-Ala [K14218]
  aspU (JWR0006): tRNA-Asp [K14221]
  aspV (JWR0007): tRNA-Asp [K14221]
  thrW (JWR0008): tRNA-Thr [K14234]
  argU (JWR0010): tRNA-Arg [K14219]
  glnX (JWR0011): tRNA-Gln [K14223]
  glnV (JWR0012): tRNA-Gln [K14223]
  metU (JWR0013): tRNA-Met [K14230]
  glnW (JWR0014): tRNA-Gln [K14223]
  glnU (JWR0015): tRNA-Gln [K14223]
  leuW (JWR0016): tRNA-Leu [K14228]
  metT (JWR0017): tRNA-Met [K14230]
  lysT (JWR0018): tRNA-Lys [K14229]
  valT (JWR0019): tRNA-Val [K14237]
  lysW (JWR0020): tRNA-Lys [K14229]
  valZ (JWR0021): tRNA-Val [K14237]
  lysY (JWR0022): tRNA-Lys [K14229]
  lysZ (JWR0023): tRNA-Lys [K14229]
  lysQ (JWR0024): tRNA-Lys [K14229]
  serW (JWR0025): tRNA-Ser [K14233]
  serT (JWR0026): tRNA-Ser [K14233]
  serX (JWR0027): tRNA-Ser [K14233]
  tyrV (JWR0028): tRNA-Tyr [K14236]
  tyrT (JWR0029): tRNA-Tyr [K14236]
  valV (JWR0031): tRNA-Val [K14237]
  valW (JWR0032): tRNA-Val [K14237]
  leuZ (JWR0033): tRNA-Leu [K14228]
  cysT (JWR0034): tRNA-Cys [K14222]
  glyW (JWR0035): tRNA-Gly [K14225]
  serU (JWR0037): tRNA-Ser [K14233]
  asnT (JWR0038): tRNA-Asn [K14220]
  asnW (JWR0039): tRNA-Asn [K14220]
  asnU (JWR0040): tRNA-Asn [K14220]
  asnV (JWR0041): tRNA-Asn [K14220]
  proL (JWR0042): tRNA-Pro [K14232]
  argW (JWR0044): tRNA-Arg [K14219]
  alaW (JWR0045): tRNA-Ala [K14218]
  alaX (JWR0046): tRNA-Ala [K14218]
  valU (JWR0047): tRNA-Val [K14237]
  valX (JWR0048): tRNA-Val [K14237]
  valY (JWR0049): tRNA-Val [K14237]
  lysV (JWR0050): tRNA-Lys [K14229]
  gltW (JWR0053): tRNA-Glu [K14224]
  ileY (JWR0056): tRNA-Ile [K14230]
  argQ (JWR0057): tRNA-Arg [K14219]
  argZ (JWR0058): tRNA-Arg [K14219]
  argY (JWR0059): tRNA-Arg [K14219]
  argV (JWR0060): tRNA-Arg [K14219]
  serV (JWR0061): tRNA-Ser [K14233]
  glyU (JWR0066): tRNA-Gly [K14225]
  pheV (JWR0068): tRNA-Phe [K14231]
  ileX (JWR0069): tRNA-Ile [K14230]
  metY (JWR0071): tRNA-Met [K14230]
  leuU (JWR0072): tRNA-Leu [K14228]
  thrV (JWR0074): tRNA-Thr [K14234]
  alaU (JWR0077): tRNA-Ala [K14218]
  ileU (JWR0078): tRNA-Ile [K14227]
  proK (JWR0080): tRNA-Pro [K14232]
  selC (JWR0081): tRNA-Sec [K14238]
  gltU (JWR0083): tRNA-Glu [K14224]
  aspT (JWR0086): tRNA-Asp [K14221]
  trpT (JWR0087): tRNA-Trp [K14235]
  argX (JWR0088): tRNA-Arg [K14219]
  hisR (JWR0089): tRNA-His [K14226]
  leuT (JWR0090): tRNA-Leu [K14228]
  proM (JWR0091): tRNA-Pro [K14232]
  ileT (JWR0093): tRNA-Ile [K14227]
  alaT (JWR0094): tRNA-Ala [K14218]
  gltT (JWR0100): tRNA-Glu [K14224]
  thrU (JWR0103): tRNA-Thr [K14234]
  glyT (JWR0105): tRNA-Gly [K14225]
  thrT (JWR0106): tRNA-Thr [K14234]
  gltV (JWR0108): tRNA-Glu [K14224]
  pheU (JWR0111): tRNA-Phe [K14231]
  glyV (JWR0112): tRNA-Gly [K14225]
  glyX (JWR0113): tRNA-Gly [K14225]
  glyY (JWR0114): tRNA-Gly [K14225]
  leuX (JWR0115): tRNA-Leu [K14228]
  metZ (JWR0206): tRNA-Met [K14230]
  metW (JWR0207): tRNA-Met [K14230]
  metV (JWR0208): tRNA-Met [K14230]
  tyrU (JWR0213): tRNA-Tyr [K14236]
  leuV (JWR0221): tRNA-Leu [K14228]
  leuP (JWR0222): tRNA-Leu [K14228]
  leuQ (JWR0223): tRNA-Leu [K14228]

Compounds on the reference map, across all species
L-Glutamate; Glycine; L-Alanine; L-Lysine; L-Aspartate; L-Arginine; L-Glutamine; L-Serine; L-Methionine; L-Tryptophan; L-Phenylalanine; L-Tyrosine; L-Cysteine; Tetrahydrofolate; L-Leucine; L-Histidine; L-Proline; L-Asparagine; L-Valine; L-Threonine; 10-Formyltetrahydrofolate; L-Isoleucine; L-Alanyl-tRNA; O-Phospho-L-serine; L-Lysyl-tRNA; L-Leucyl-tRNA; L-Arginyl-tRNA(Arg); Glutaminyl-tRNA; Glycyl-tRNA(Gly); L-Methionyl-tRNA; L-Seryl-tRNA(Ser); L-Valyl-tRNA(Val); L-Prolyl-tRNA(Pro); L-Tyrosyl-tRNA(Tyr); L-Aspartyl-tRNA(Asp); L-Glutamyl-tRNA(Glu); L-Histidyl-tRNA(His); L-Threonyl-tRNA(Thr); L-Cysteinyl-tRNA(Cys); L-Isoleucyl-tRNA(Ile); N-Formylmethionyl-tRNA; L-Asparaginyl-tRNA(Asn); L-Phenylalanyl-tRNA(Phe); L-Tryptophanyl-tRNA(Trp); L-Glutamyl-tRNA(Gln); L-Aspartyl-tRNA(Asn); L-Seryl-tRNA(Sec); L-Selenocysteinyl-tRNA(Sec); L-Pyrrolysine; O-Phosphoseryl-tRNA(Sec); O-Phosphoseryl-tRNA(Cys); L-Pyrrolysyl-tRNA(Pyl)

Related pathways
  Alanine, aspartate and glutamate metabolism; Glycine, serine and threonine metabolism; Cysteine and methionine metabolism; Valine, leucine and isoleucine biosynthesis; Lysine biosynthesis; Arginine and proline metabolism; Histidine metabolism; Tryptophan metabolism; Phenylalanine, tyrosine and tryptophan biosynthesis
